Latilactobacillus_sakei_ELA214064_testmultiplegenomes (TheMEMOLab/SalmonMicrobialGenomeAtlas_SMGA): Vitamin B2 metabolism
Organism: Latilactobacillus sakei
4 reactions and 4 genes.

1. Ferroxidase (FERO), EC 1.16.3.1
   4 Fe2+ + 4 H+ + O2 -> 4 Fe3+ + 2 H2O  (cytosol)
   Genes: Latilactobacillus_sakei_ELA214064__testmultiplegenomes.RAST.CDS.1386

2. GTP diphosphokinase (GTPDPK), EC 2.7.6.5
   ATP + GTP -> AMP + Guanosine 3-diphosphate 5-triphosphate + H+  (cytosol)
   Genes: Latilactobacillus_sakei_ELA214064__testmultiplegenomes.RAST.CDS.1763 or Latilactobacillus_sakei_ELA214064__testmultiplegenomes.RAST.CDS.175

3. Riboflavin Kinase (RBFK), EC 2.7.1.26
   ATP + Riboflavin -> ADP + FMN + H+  (cytosol)
   Genes: Latilactobacillus_sakei_ELA214064__testmultiplegenomes.RAST.CDS.391

4. FMN Adenylyltransferase (FMNAT), EC 2.7.7.2
   ATP + FMN + H+ -> FAD + Diphosphate  (cytosol)
   Genes: Latilactobacillus_sakei_ELA214064__testmultiplegenomes.RAST.CDS.391